One subsystem of 16bestgem Thalassiosira pseudonana, a genome-scale metabolic model of Thalassiosira pseudonana: 5 reactions and 20 genes.

reaction | equation | compartment | EC | gene rule | PMID
probable 5'-nucleotidase | AMP + H2O → adenosine + phosphate | cytosol | - | (THAPSDRAFT_25867) or (THAPSDRAFT_3837) or (THAPSDRAFT_34077) or (THAPS_38194) or (THAPSDRAFT_24112 and THAPSDRAFT_4315 and THAPSDRAFT_22124 and THAPSDRAFT_269474) or (THAPSDRAFT_32319) or (THAPSDRAFT_268208) | -
adenosine deaminase | adenosine + H2O + H+ → inosine + ammonium | cytosol | - | (THAPSDRAFT_23048) or (THAPSDRAFT_37724) or (THAPS_23371) or (THAPSDRAFT_34714 and THAPSDRAFT_268551) or (THAPSDRAFT_21439) or (THAPSDRAFT_34714) or (THAPSDRAFT_269763) or (THAPS_42740) | -
probable purine-nucleoside phosphorylase | inosine + phosphate ⇌ hypoxanthine + α-D-ribose-1-phosphate | cytosol | - | THAPSDRAFT_29547 | -
Xanthine:NAD+ oxidoreductase | hypoxanthine + NAD+ + H2O → xanthine + NADH + H+ | cytosol | - | THAPSDRAFT_270071 | -
xanthine:NAD+ oxidoreductase | xanthine + NAD+ + H2O ⇌ urate + NADH + H+ | cytosol | - | THAPSDRAFT_270071 | -

Genes: THAPSDRAFT_23048, THAPSDRAFT_37724, THAPS_23371, THAPSDRAFT_34714, THAPSDRAFT_268551, THAPSDRAFT_21439, THAPSDRAFT_269763, THAPS_42740, THAPSDRAFT_25867, THAPSDRAFT_3837, THAPSDRAFT_34077, THAPS_38194, THAPSDRAFT_24112, THAPSDRAFT_4315, THAPSDRAFT_22124, THAPSDRAFT_269474, THAPSDRAFT_32319, THAPSDRAFT_268208, THAPSDRAFT_29547, THAPSDRAFT_270071

Subsystem: adenosine nucleotides degradation II